Roseibacterium-elongatum (paromita98/RECONSTRUCTION-OF-GENOME-SCALE-METABOLIC-MODEL): trans-3-hydroxy-L-proline degradation
Organism: Roseicyclus elongatus
5 reactions.

1. L-Pipecolate:NAD+ 2-oxidoreductase, EC 1.5.1.49, 1.5.1.1
   NAD + L-Pipecolate -> 2 H+ + NADH + delta1-Piperideine-2-carboxylate  (cytosol)

2. L-Pipecolate:NADP+ 2-oxidoreductase, EC 1.5.1.49, 1.5.1.1
   NADP + L-Pipecolate -> 2 H+ + NADPH + delta1-Piperideine-2-carboxylate  (cytosol)

3. trans-L-3-Hydroxyproline hydro-lyase, EC 4.2.1.77
   trans-L-3-Hydroxyproline -> H2O + 1-Pyrroline-2-carboxylate  (cytosol)

4. L-proline:NAD+ 2-oxidoreductase, EC 1.5.1.49, 1.5.1.1
   2 H+ + NADH + 1-Pyrroline-2-carboxylate -> NAD + L-Proline  (cytosol)

5. L-proline:NADP+ 2-oxidoreductase, EC 1.5.1.49, 1.5.1.1
   2 H+ + NADPH + 1-Pyrroline-2-carboxylate -> NADP + L-Proline  (cytosol)